Model Exported from COBRA Toolbox (emilpaulitz/PCM): MetaCyc:pyridoxal 5'-phosphate salvage I
Organism: an organism or community that the file does not name
4 reactions and 2 genes.

reaction | equation | compartment | EC | gene rule | PMID
R00278: pyridoxine 5'-phosphate:oxygen oxidoreductase | O2, oxygen + Pyridoxine phosphate => Pyridoxal phosphate + Hydrogen peroxide | chloroplast | - | ATTsu_0_5G49150 | -
R00277: pyridoxamine-5'-phosphate:oxygen oxidoreductase (deaminating) | H2O, water + O2, oxygen + H+, proton + Pyridoxamine phosphate => Pyridoxal phosphate + Hydrogen peroxide + Ammonia | chloroplast | - | ATTsu_0_5G49150 | -
R01708: pyridoxine:NADP+ 4-oxidoreductase | NADP+ + Pyridoxine => NADPH + H+, proton + Pyridoxal | chloroplast | - | ATTsu_0_5G52550 | -
R01708_REV: pyridoxine:NADP+ 4-oxidoreductase (reversible) | NADPH + H+, proton + Pyridoxal => NADP+ + Pyridoxine | chloroplast | - | ATTsu_0_5G52550 | -

Genes: ATTsu_0_5G49150, ATTsu_0_5G52550